654.213 (emmamglass/ProbioticsAndWomensHealth): Reactions with no subsystem
Organism: Aeromonas veronii
112 reactions and 232 genes.
Identifiers like dpr:Despr_2358 are KEGG genes, often of other species, which seem to stand in for this genome's matching genes.

reaction | equation | compartment | EC | gene rule | PMID
Pled | 2 GTP ⇌ 2 PPi + cdiGMP + 2 H+ | cytosol | 2.7.7.65 | dpr:Despr_2358 or dsf:UWK_00171 or rbs:RHODOSMS8_00412 or aell:AELL_0626 or sua:Saut_1873 or tpt:Tpet_0782 or cfus:CYFUS_005152 or slac:SKTS_20840 or mgm:Mmc1_2943 or ccro:CMC5_062170 or mic:Mic7113_0783 or hyt:HXX25_05805 or mlg:CWB41_12510 or rpc:RPC_1466 or aab:A4R43_11530 or pgo:FSB84_16470 or dsf:UWK_03168 or kst:KSMBR1_1896 or don:BSK21_08685 or nap:C3L23_05350 or mpy:Mpsy_1340 or dml:Dmul_20160 or crs:FQB35_11175 or dfl:DFE_0614 or abf:AMK58_16760 or pht:BLM14_10260 or scl:sce8626 or abf:AMK58_16050 or psuu:Psuf_074940 or ent:Ent638_1669 or hbv:ABIV_2657 or ecog:FIV45_08635 or dwd:DSCW_34400 or pfla:Pflav_064760 or sdf:ACG33_12880 or paco:AACT_2886 or syz:MYO_12290 or ank:AnaeK_3557 or deu:DBW_2914 or masw:AM586_19380 or acii:C4901_04150 or acp:A2cp1_2585 or dav:DESACE_05840 or psm:PSM_A2074 or har:HEAR0779 or eaa:I862_02625 or azz:DEW08_19450 or ham:HALO0287 or led:BBK82_20165 or noe:CLI64_06350 or pbor:BSF38_01580 or mme:Marme_1643 or nsa:Nitsa_1620 or oac:Oscil6304_4539 or azz:DEW08_10725 or pek:FFJ24_001360 or orm:HTY61_01715 or aoz:HUE56_18840 or vff:VITFI_CDS0060 or theu:HPC62_01790 or mbas:ALGA_3104 or dwd:DSCW_56680 or ali:AZOLI_0976 or pfla:Pflav_040780 or tjr:TherJR_1765 or mmr:Mmar10_1277 | -
Phosphodiesterase (Misleading) | H2O + cdiGMP ⇌ 5'-Phosphoguanylyl(3'->5')guanosine + H+ | cytosol | 3.1.4.52 | vce:Vch1786_I1150 or eoc:CE10_4853 or psm:PSM_A1198 or vcf:IR04_13480 or mad:HP15_p187g91 or pzu:PHZ_c0552 or amac:MASE_09290 or gxl:H845_1457 or elh:ETEC_4447 or zdf:AN401_00140 or eun:UMNK88_pEnt24 or saly:E8E00_16100 or cja:CJA_3714 or sks:FCN78_13890 or salh:HMF8227_02526 or vch:VC1652 | -
ATP:adenylylsulfate 3'-phosphotransferase | Adenylylselenate + ATP ⇌ 3'-Phosphoadenylylselenate + ADP + H+ | cytosol | 2.7.1.25 | nwi:Nwi_2764 or bbt:BBta_6984 or sno:Snov_3279 or rop:ROP_09870 or ahy:AHML_18865 or ncb:C0V82_24725 or alus:STSP2_00020 | -
6-Phospho-Beta-D-Glucosyl-(1->4)-D-Glucose 6-Phosphoglucohydrolase | cellobiose 6-phoshate + H2O ⇌ beta-D-Glucose + beta-D-Glucose 6-phosphate | cytosol | 3.2.1.86 | aea:C2U39_16965 or avr:B565_1643 or avr:B565_2906 or avr:B565_2903 | -
rxn03282 | 5beta-Cholestane-3alpha,7alpha,26-triol + NAD ⇌ 3alpha,7alpha-Dihydroxy-5beta-cholestan-26-al + NADH + H+ | cytosol | 1.1.1.1 | asa:ASA_2860 or reh:H16_B1699 | -
3alpha,7alpha-Dihydroxy-5beta-cholestan-26-al:NAD+ oxidoreductase | H2O + NAD + 3alpha,7alpha-Dihydroxy-5beta-cholestan-26-al ⇌ 3alpha,7alpha-Dihydroxy-5beta-cholestanate + NADH + 2 H+ | cytosol | 1.2.1.3 | bxe:Bxe_A0172 | -
Purine-Nucleoside:Phosphate Ribosyltransferase | Purine + Ribose 1-phosphate → Nebularine + Phosphate | cytosol | 2.4.2.1 | apv:Apar_0977 or avr:B565_3450 | -
Monocarboxylic acid amide amidohydrolase | Monocarboxylic acid amide + H2O ⇌ Carboxylic acid + NH3 | cytosol | 3.5.1.4 | mvq:MYVA_1393 or avo:AMS64_05175 or lagg:B0E33_10030 or vei:Veis_0353 | -
Se-Adenosylselenohomocysteine hydrolase | Se-Adenosylselenohomocysteine + H2O ⇌ Selenohomocysteine + Adenosine | cytosol | 3.3.1.1 | avr:B565_1229 | -
Hydrogen Sulfide Nadp Oxidoreductase | H2S + 3 H2O + NADP ⇌ Sulfite + NADPH + 5 H+ | cytosol | - | avo:AMS64_06075 or bmyc:DJ92_1849 or aem:CK911_08485 or avo:AMS64_06080 or rpc:RPC_0660 or gpo:GPOL_c17950 or cace:CACET_c04130 or avr:B565_1571 or avr:B565_1569 or sls:SLINC_6323 | -
O3-Acetyl-L-serine acetate-lyase (adding hydrogen sulfide) | H2S2O3 + O-Acetyl-L-serine + trdrd ⇌ Acetate + H+ + Sulfite + L-Cysteine + trdox | cytosol | 2.5.1.47, 2.5.1.49 | avr:B565_0240 or avo:AMS64_17180 or pfla:Pflav_073950 | -
acetate:[acyl-carrier-protein] ligase (AMP-forming) | ATP + Acetate + ACP ⇌ PPi + AMP + H+ + Acetyl-ACP | cytosol | 6.2.1.35 | - | -
O-Succinylhomoserine (Thiol)-Lyase | L-Cysteine + O-Succinyl-L-homoserine → Cystathionine + Succinate + H+ | cytosol | 2.5.1.48 | avr:B565_3569 | -
Protein biosynthesis | 0.5 L-Alanine + 0.25 L-Arginine + 0.5 L-Asparagine + 0.5 L-Aspartate + 0.05 L-Cysteine + 0.25 L-Glutamine + 0.5 L-Glutamate + 0.5 Glycine + 0.05 L-Histidine + 0.5 L-Isoleucine + 0.5 L-Leucine + 0.5 L-Lysine + 0.25 L-Methionine + 0.5 L-Phenylalanine + 0.25 L-Proline + 0.5 L-Serine + 0.5 L-Threonine + 0.05 L-Tryptophan + 0.25 L-Tyrosine + 0.5 L-Valine + H2O + 20 ATP → Protein biosynthesis + 20 ADP + 20 Phosphate | cytosol | - | - | -
Biomass Reaction | 0.4 Protein biosynthesis + 0.15 RNA transcription + 0.05 DNA replication + 0.05 Lipid + 0.2 Cell Wall polymer + 0.2 Cofactor Pool + 20 H2O + 20 ATP → Biomass + 20 ADP + 20 Phosphate | cytosol | - | - | -
(S)-2-Acetolactate pyruvate-lyase (carboxylating) | 2-Hydroxyethyl-ThPP + Pyruvate ⇌ TPP + (2S)-2-hydroxy-2-methyl-3-oxobutanoate | cytosol | 2.2.1.6 | rub:GBA63_11955 or avr:B565_3370 or asa:ASA_3403 or avr:B565_3841 or avr:B565_3840 or avr:B565_3014 | -
(S)-2-Aceto-2-hydroxybutanoate pyruvate-lyase (carboxylating) | 2-Oxobutyrate + 2-Hydroxyethyl-ThPP ⇌ 2-Aceto-2-hydroxybutanoate + TPP | cytosol | 2.2.1.6 | rub:GBA63_11955 or avr:B565_3370 or asa:ASA_3403 or avr:B565_3841 or avr:B565_3840 or avr:B565_3014 | -
2-Acetolactate pyruvate-lyase (carboxylating) | Pyruvate + 2-Hydroxyethyl-ThPP ⇌ TPP + ALCTT | cytosol | 2.2.1.6 | rub:GBA63_11955 or avr:B565_3370 or asa:ASA_3403 or avr:B565_3841 or avr:B565_3014 | -
4-(phosphonooxy)threonine:NAD oxidoreductase | NAD + 4-(Phosphonooxy)-threonine → NADH + CO2 + 3-Amino-2-oxopropyl phosphate | cytosol | 1.1.1.262 | avr:B565_3298 or rhj:HZY79_12550 | -
dTDPglucose 4-epimerase | dTDPglucose ⇌ dTDP-galactose | cytosol | 5.1.3.2 | avo:AMS64_01590 or avo:AMS64_04915 or ntt:TAO_0173 or ahj:V469_07040 or rhr:CKA34_17475 | -
Acylphosphatase | 1,3-Bisphospho-D-glycerate + H2O → 3-Phosphoglycerate + Phosphate + H+ | cytosol | 3.6.1.7 | avr:B565_1896 or pecq:AD017_30410 | -
(FeFe)-hydrogenase | 2 Reducedferredoxin + 2 H+ ⇌ 2 Oxidizedferredoxin + H2 | cytosol | 1.12.7.2, 1.12.99.- | hti:HTIA_2019 or atm:ANT_22050 or rrf:F11_01620 or emi:Emin_1130 | -
Alpha-Amylase, Amy3, Putative / 1,4-Alpha-D-Glucan Glucanohydrolase, Putative | Starch ⇌ Dextrin | cytosol | 3.2.1.1 | avr:B565_1911 or avo:AMS64_17695 | -
[enzyme]-S-sulfanylcysteine:tRNA-uridine sulfurtransferase(ATP-hydrolysing) | tRNA uridine + C15812 + ATP ⇌ tRNA containing s2U + C15811 + PPi + AMP | cytosol | 2.8.1.4 | avr:B565_1158 or rxy:Rxyl_1354 | -
xylitol:oxygen oxidoreductase | Xylitol + O2 → Xylose + H2O2 | cytosol | 1.1.3.41 | arw:MB46_06040 | -
NADH:(quinone-acceptor) oxidoreductase | Vitamin K + NADH + H+ ⇌ Reduced Vitamin K + NAD | cytosol | 1.6.5.2 | dat:HRM2_16600 or esj:SJ05684_b55300 or dgi:Desgi_2643 or avo:AMS64_12480 or pbs:Plabr_0606 | -
UDP-glucose:ditrans,octacis-undecaprenyl-phosphate glucose phosphotransferase | (2Z,6Z,10Z,14Z,18Z,22Z,26Z,30Z,34E,38E)-3,7,11,15,19,23,27,31,35,39,43-undecamethyltetratetraconta-2,6,10,14,18,22,26,30,34,38,42-undecaen-1-yl phosphate + UDP-glucose ⇌ alpha-D-Glucopyranosyl-diphospho-ditrans,octacis-undecaprenol + UMP | cytosol | 2.7.8.31 | saci:Sinac_5390 or psu:Psesu_2996 | -
CTP:tRNA cytidylyltransferase | tRNA with a 3' cytidine + CTP ⇌ tRNA with a 3' CC + PPi + H+ | cytosol | 2.7.7.72 | bbat:Bdt_1797 or avo:AMS64_04200 or hcv:FTV88_3334 | -
ATP:tRNA adenylyltransferase | tRNA with a 3' CC + ATP ⇌ tRNA with a 3' CCA end + PPi + H+ | cytosol | 2.7.7.72 | bbat:Bdt_1797 or avo:AMS64_04200 or hcv:FTV88_3334 | -
N-Acetylmuramoyl-Ala amidohydrolase | N-Acetylmuramoyl-Ala + H2O ⇌ N-Acetyl-D-muramoate + L-Alanine | cytosol | 3.5.1.28 | ruk:A4V00_09040 or avo:AMS64_19435 or bal:BACI_c52250 or cth:Cthe_0605 or cvc:BKX93_19480 or srq:SR187_6300 or tpz:Tph_c18470 or cman:A9D14_01950 or jeh:EJN90_06415 or cthm:CFE_0854 or thet:F1847_00260 | -
UDP-N-acetyl-D-glucosamine:protein-O-beta-N-acetyl-D-glucosaminyl transferase | [Protein]-L-serine + UDP-N-acetylglucosamine ⇌ [Protein]-3-O-(N-acetyl-D-glucosaminyl)-L-serine + UDP | cytosol | 2.4.1.255 | mana:MAMMFC1_02625 or aseg:NCTC10977_01736 | -
3'(2'),5'-BISPHOSPHATE-NUCLEOTIDASE-RXN | Adenosine 3-5-bisphosphate + H2O → Phosphate + AMP | cytosol | 3.1.3.7 | kst:KSMBR1_2007 or dat:HRM2_10850 or avr:B565_2821 or aem:CK911_00720 or avr:B565_3564 | -
Dihydrolipoamide Dehydrogenase | Dihydrolipoamide + NAD ⇌ NADH + H+ + Lipoamide | cytosol | 1.8.1.4 | avo:AMS64_03360 or dru:Desru_3401 | -
3-Methyl-2-Oxobutanoate:Lipoamide Oxidoreductase(Decarboxylating And Acceptor-2-Methylpropanoylating) | Lipoamide + H+ + 3-Methyl-2-oxobutanoate → S-(2-Methylpropionyl)-dihydrolipoamide + CO2 | cytosol | 1.2.4.4 | phm:PSMK_10410 or vbs:EGM51_15505 or sta:STHERM_c19760 | -
2-oxoisovalerate dehydrogenase, putative / 3-methyl-2-oxobutanoate dehydrogenase, putative / branched-chain alpha-keto acid dehydrogenase E1 alpha subunit, putative | 2-Oxo-3-methylvalerate + H+ + Lipoamide ⇌ S-(2-Methylbutanoyl)-dihydrolipoamide + CO2 | cytosol | 1.2.4.4 | phm:PSMK_10410 or vbs:EGM51_15505 or sta:STHERM_c19760 | -
PYRUVATEDECARB-RXN | Pyruvate + H+ + Lipoamide → S-Acetyldihydrolipoamide + CO2 | cytosol | 1.2.4.1 | avo:AMS64_03350 or avo:AMS64_15925 or avr:B565_2630 | -
2-Propyn-1-al:NAD+ oxidoreductase | 2-Propyn-1-al + H2O + NAD ⇌ Propynoate + NADH + 2 H+ | cytosol | 1.2.1.3 | bxe:Bxe_A0172 | -
Dolichyl-phosphate-D-mannose:protein O-D-mannosyltransferase | Protein serine + Dolichyl phosphate D-mannose ⇌ Dolichyl phosphate + O-D-Mannosylprotein + H+ | cytosol | 2.4.1.109 | sthr:BXT84_12155 | -
Plastoquinol:oxidized-plastocyanin oxidoreductase | Plastoquinol-9 + 2 Oxidized plastocyanin ⇌ Plastoquinone A + 2 Reduced plastocyanin + 2 H+ | cytosol | 1.10.9.1 | fis:FIS3754_14320 | -
Plastoquinol:oxidized-plastocyanin oxidoreductase | Plastoquinol-1 + 2 Oxidized plastocyanin ⇌ Plastoquinone-1 + 2 H+ + 2 Reduced plastocyanin | cytosol | 1.10.9.1 | fis:FIS3754_14320 | -
L-Phenylalanine,Tetrahydrobiopterin:Oxygen Oxidoreductase(4-Hydroxylating) | O2 + L-Phenylalanine + Tetrahydrobiopterin → 4a-Hydroxytetrahydrobiopterin + L-Tyrosine | cytosol | 1.14.16.1 | avr:B565_1620 | -
4a-hydroxytetrahydrobiopterin hydro-lyase | 4a-Hydroxytetrahydrobiopterin ⇌ H2O + Dihydrobiopterin | cytosol | 4.2.1.96 | aem:CK911_05170 | -
Fructokinase | ATP + D-Fructose ⇌ ADP + H+ + D-fructose-6-phosphate | cytosol | 2.7.1.1, 2.7.1.4 | avr:B565_0758 or aem:CK911_10320 | -
2-Methyl-3-oxopropanoate:NAD+ oxidoreductase (CoA-propanoylating) | 3-Oxo-2-methylpropanoate + NAD + CoA ⇌ NADH + CO2 + Propionyl-CoA | cytosol | 1.2.1.27 | avr:B565_3828 | -
Udp-N-Acetyl-D-Galactosamine:D-Glucuronyl-N-Acetyl-1,3-Beta-D-Galactosaminylproteoglycan Beta-1,4-N-Acetylgalactosaminyltransferase | D-Glucuronyl-N-acetyl-1,3-beta-D-galactosaminylproteoglycan + UDP-N-acetyl-D-galactosamine ⇌ N-Acetyl-beta-D-galactosaminyl-1,4-beta-D-glucuronyl-N-acetyl-1,3- beta-D-galactosaminylproteoglycan + UDP | cytosol | 2.4.1.175 | this:HZT40_01820 | -
ATP:N-acetyl-D-glucosamine 1-phosphotransferase | ATP + N-Acetyl-beta-D-glucosamine ⇌ 2-acetamido-2-deoxy-1-O-phosphonato-alpha-D-glucopyranose + ADP + H+ | cytosol | 2.7.1.162 | esj:SJ05684_c34060 or mbas:ALGA_0544 or avo:AMS64_19315 | -
Diphthine:ammonia ligase (ADP-forming) | Diphthine + ATP + NH3 ⇌ Diphthamide + ADP + Phosphate + H+ | cytosol | 6.3.1.14, 6.3.2.22 | avr:B565_2704 or tpz:Tph_c22540 | -
Methanol Hydrogen Peroxide Oxidoreductase | H2O2 + Methanol → Formaldehyde + 2 H2O | cytosol | 1.11.1.21, 1.11.1.6, 1.11.1.7 | avr:B565_0254 or avo:AMS64_02265 | -
Udp Glucose Nad 6 Oxidoreductase | H2O + NAD + UDP-glucose → NADH + 4 H+ + UDPglucuronate | cytosol | - | aha:AHA_2880 or avo:AMS64_19130 | -
Alpha-D-Glucuronate:N-Acetyl-Beta-D-Galactosaminyl-(1->4)-Beta-D-Glucuronosyl-Proteoglycan 3-Beta-Glucuronosyltransferase | N-Acetyl-beta-D-galactosaminyl-(1->4)-beta-D- glucuronosylproteoglycan + UDPglucuronate ⇌ beta-D-Glucuronosyl-(1->3)-N-acetyl-beta-D-galactosaminyl-(1->4)- beta-D-glucuronosylproteoglycan + UDP | cytosol | 2.4.1.226 | this:HZT40_01820 | -
Cyanoglycoside glucohydrolase | Cyanoglycoside + H2O ⇌ Cyanohydrin + D-Glucose | cytosol | 3.2.1.21 | now:GBF35_11770 or smai:EXU30_17395 or lxy:O159_27230 or aea:C2U39_16945 or noa:BKM31_32915 | -
B-Galactosidase | Galactose + D-Glucose → LACT + H2O | cytosol | 3.2.1.108, 3.2.1.23 | kpnk:BN49_2708 or avr:B565_0111 or aha:AHA_0205 | -
2-dehydro-L-idonate:NADP+ 5-oxidoreductase | 2-Dehydro-D-galactonate + NADP ⇌ 2,5-diketo-D-gluconate + NADPH + H+ | cytosol | 1.1.1.274 | fpal:HYN49_00345 or cauf:CSW63_02940 | -
Aconitate Hydratase, Glyoxysome | Citrate ⇌ Isocitrate | cytosol | 4.2.1.3 | hyf:DTO96_101282 or avr:B565_0370 | -
ethanol:quinone oxidoreductase | Ethanol + Q ⇌ Acetaldehyde + QH2 | cytosol | 1.1.5.5 | cem:LH23_22065 | -
Os03g0599800 protein | UDP-L-arabinofuranose ⇌ UDP-L-arabinose | cytosol | 5.4.99.30 | agv:OJF2_40660 or abq:ABAZ39_32065 | -
tRNA-guanine:queuine tRNA-ribosyltransferase | Base Q + tRNA guanine ⇌ tRNA queuine + Guanine | cytosol | 2.4.2.29 | psf:PSE_3210 or avr:B565_2392 | -
glutathione-disulfide reductase | NADH + H+ + Oxidized glutathione ⇌ NAD + 2 GSH | cytosol | 1.8.1.7 | avr:B565_0017 | -
tRNA containing 5-carboxymethylaminomethyl-2-thiouridine:oxygenoxidoreductase | tRNA containing cnm5s2U + H2O + O2 ⇌ tRNA containing 5-aminomethyl-2-thiouridine + H2O2 + Glyoxalate | cytosol | 1.5.3.- | avo:AMS64_08600 | -
S-adenosyl-L-methionine:tRNA 5-methylaminomethyl-2-thiouridinemethyltransferase | tRNA containing 5-aminomethyl-2-thiouridine + S-Adenosyl-L-methionine ⇌ tRNA containing 5-methylaminomethyl-2-thiouridylate + S-Adenosyl-homocysteine + H+ | cytosol | 2.1.1.61 | avo:AMS64_08600 | -
Dinucleotide nucleotidohydrolase | Dinucleotide + H2O ⇌ 2 Mononucleotide + 2 H+ | cytosol | 3.6.1.9 | nah:F5544_28270 | -
Acetaldehyde oxime hydro-lyase | Aldoxime ⇌ R-CN + H2O | cytosol | 4.99.1.5 | noh:G5V57_16060 | -
cyclic 2,3-diphosphoglycerate synthase | cDPG + ADP + Phosphate → ATP + H+ + DPG | cytosol | 4.6.1.- | tprf:A3L09_05015 | -
Atp:L-Selenomethione S-Adenosyltransferase | H2O + ATP + Selenomethionine ⇌ Se-Adenosylselenomethionine + Phosphate + PPi + H+ | cytosol | 2.5.1.6 | avo:AMS64_17880 | -
R05617_c | 37 1-4-Dihydroxy-2-naphthoate + 14 Farnesylfarnesylgeraniol ⇌ 27 CO2 + 14 PPi + 135 H+ + 47 2dmmq7 | cytosol | - | avo:AMS64_03895 | -
ferreirin:NADP+ oxidoreductase | Dehydroferreirin + NADPH + 2 H+ ⇌ Ferreirin + NADP | cytosol | 1.3.1.45 | avo:AMS64_17010 | -
Protein N6 Octanoyl Lysine Sulfur Sulfurtransferase | S-Adenosyl-L-methionine + 2 S + Protein N6-(octanoyl)lysine ⇌ L-Methionine + H+ + 5'-Deoxyadenosine + Protein N6-(lipoyl)lysine | cytosol | - | avo:AMS64_06165 | -
Melibiose Galactohydrolase (Glc-A) | H2O + Melibiose ⇌ Galactose + ALPHA-D-GLUCOSE | cytosol | - | avo:AMS64_10165 | -
Nicotinate Nucleotide Pyrophosphate Phosphoribosyltransferase Carboxylating | H+ + 5 PRPP + 3 Quinolinate → 6 PPi + 13 CO + 3 Nicotinate ribonucleotide | cytosol | - | avr:B565_0360 | -
Histidinol dehydrogenase | H2O + 2 NAD + L-Histidinol ⇌ 2 NADH + 3 H+ + L-Histidine | cytosol | 1.1.1.23 | avo:AMS64_09105 | -
(5-L-Glutamyl)-Peptide:Se-Methylselenocysteine 5-Glutamyltransferase | Se-Methylselenocysteine + (5-L-Glutamyl)-peptide ⇌ 5-L-Glutamyl-Se-methylselenocysteine + Peptide | cytosol | 2.3.2.2 | avo:AMS64_17105 | -
gamma-glutamyltranspeptidase family protein | Leukotriene C4 + H2O ⇌ LTD4 + 2-Aminoglutaric acid | cytosol | 2.3.2.2 | avo:AMS64_17105 | -
Gamma Glutamyl Beta Aminopropiononitrile Amidohydrolase | 2-Aminoglutaric acid + H+ + L-3-Cyanoalanine → gamma-Glutamyl-3-aminopropiononitrile + H2O + CO2 | cytosol | - | avo:AMS64_17105 | -
Sodium Pump | 3 Na+ [extracellular] + H2O [extracellular] + ATP [cytosol] + 2 K+ [extracellular] ⇌ 3 Na+ [cytosol] + ADP [cytosol] + Phosphate [cytosol] + H+ [cytosol] + 2 K+ [cytosol] | several | 3.6.3.9, 7.2.2.l | - | -
palmitoyl-1-acylglycerol-3-phosphate O-acyltransferase | 1-hexadecanoyl-sn-glycerol 3-phosphate + Palmitoyl-CoA ⇌ 1,2-dihexadecanoyl-sn-glycerol 3-phosphate + CoA | cytosol | 2.3.1.51 | - | -
diacylglycerol kinase (n-C16:0) | 1,2-Diacyl-sn-glycerol dihexadecanoyl + ATP ⇌ ADP + 1,2-dihexadecanoyl-sn-glycerol 3-phosphate | cytosol | 2.7.1.107 | - | -
CDP-Diacylglycerol pyrophostatase (n-C16:0) | CDP-1,2-dihexadecanoylglycerol + H2O ⇌ CMP + H+ + 1,2-dihexadecanoyl-sn-glycerol 3-phosphate | cytosol | 3.6.1.26 | - | -
Fatty acid oxidation (octadecanoate) | 8 NADH + PPi + AMP + 9 Acetyl-CoA + 9 H+ + 8 FADH2 → ocdca + 8 H2O + ATP + 8 NAD + 9 CoA + 8 FAD | cytosol | - | - | -
Lysophospholipase L1 (2-acylglycerophosphotidate, n-C18:0) (periplasm) | 1-octadecanoyl-sn-glycerol 3-phosphate + H2O ⇌ H+ + Glycerol-3-phosphate + ocdca | cytosol | 3.1.1.5 | - | -
glycerol-3-phosphate acyltransferase (C14:0) | Glycerol-3-phosphate + Myristoyl-ACP ⇌ ACP + 1-tetradecanoyl-sn-glycerol 3-phosphate | cytosol | 2.3.1.15 | - | -
1-tetradecanoyl-sn-glycerol 3-phosphate O-acyltransferase (n-C14:0) | 1-tetradecanoyl-sn-glycerol 3-phosphate + H+ + Myristoyl-ACP ⇌ 1,2-ditetradecanoyl-sn-glycerol 3-phosphate + ACP | cytosol | 2.3.1.51 | - | -
diacylglycerol kinase (n-C14:0) | 1,2-Diacyl-sn-glycerol ditetradecanoyl + ATP ⇌ ADP + 1,2-ditetradecanoyl-sn-glycerol 3-phosphate | cytosol | 2.7.1.107 | - | -
CDP-diacylglycerol synthetase (n-C14:0) | CTP + 1,2-ditetradecanoyl-sn-glycerol 3-phosphate ⇌ PPi + H+ + CDP-1,2-ditetradecanoylglycerol | cytosol | 2.7.7.41 | - | -
Phosphatidylglycerol synthase (n-C14:0) | CDP-1,2-ditetradecanoylglycerol + Glycerol-3-phosphate ⇌ Phosphatidylglycerophosphate ditetradecanoyl + CMP | cytosol | 2.7.8.5 | - | -
Lipid composition | 0.005 Phosphatidylglycerophosphate dihexadecanoyl + 0.005 Phosphatidylglycerol dioctadecanoyl + 0.005 Diglucosyl-1,2 dipalmitoylglycerol + 0.005 Monoglucosyl-1,2 dipalmitoylglycerol + 0.005 Phosphatidylglycerophosphate ditetradecanoyl + 0.005 Diglucosyl-1,2 dimyristoylglycerol + 0.005 Monoglucosyl-1,2 dimyristoylglycerol → Lipid | cytosol | - | - | -
Lysophospholipase L1 (2-acylglycerophosphotidate, n-C16:0) (periplasm) | H2O + 1-hexadecanoyl-sn-glycerol 3-phosphate ⇌ 2 H+ + Glycerol-3-phosphate + Palmitate | cytosol | 3.1.1.5 | - | -
Phosphatidylglycerol synthase (n-C16:0) | Glycerol-3-phosphate + CDP-1,2-dihexadecanoylglycerol ⇌ CMP + Phosphatidylglycerophosphate dihexadecanoyl | cytosol | 2.7.8.5 | - | -
Phospholipase A2 (phosphatidate, n-C18:0) (periplasm) | H2O + 1,2-dioctadecanoyl-sn-glycerol 3-phosphate ⇌ 2 H+ + ocdca + 1-octadecanoyl-sn-glycerol 3-phosphate | cytosol | 3.1.1.4 | - | -
Peptidoglycan synthesis | Undecaprenyl-diphospho-N-acetylmuramoyl-(N-acetylglucosamine)-L-alanyl-gamma-D-glutamyl-L-lysyl-D-alanyl-D-alanine + Undecaprenyl-diphospho-N-acetylmuramoyl--N-acetylglucosamine-L-ala-D-glu-meso-2-6-diaminopimeloyl-D-ala-D-ala + 4 ATP + H2O → generic peptidoglycan (mass) + Bactoprenyl diphosphate + 0.5 D-Alanine + 4 ADP + 4 Phosphate | cytosol | - | - | -
Gram positive cell wall biosynthesis | 0.05 Teichoic acid + 1.5 generic peptidoglycan (mass) → Cell Wall polymer | cytosol | - | - | -
Gram negative cell wall biosynthesis | 0.05 generic peptidoglycan (mass) + 2 lipopolysaccharide (Ecoli) → Cell Wall polymer | cytosol | - | - | -
DNA replication | dATP + 0.5 dCTP + TTP + 0.5 dGTP + 4 ATP + H2O → DNA replication + 4 ADP + 4 Phosphate + PPi | cytosol | - | - | -
RNA transcription | 0.5 CTP + 0.5 UTP + 2 ATP + 0.5 GTP + H2O → RNA transcription + 2 ADP + 2 Phosphate + PPi | cytosol | - | - | -
Lipopolysaccharide synthesis (Ecoli) | 2 CDPethanolamine + 2 UDP-glucose + 4 H+ + 3 CMP-KDO + kdo2-lipid a + 3 ADP-L-glycero-D-manno-heptose ⇌ lipopolysaccharide (Ecoli) + 3 ADP + 2 UDP + 3 CMP + 2 CDP | cytosol | - | - | -
Teichoic acid biosynthesis | CDPglycerol + N-Acetyl-beta-D-mannosaminyl-1,4-N-acetyl-D- glucosaminyldiphosphoundecaprenol → Teichoic acid + CMP | cytosol | - | - | -
palmitoyl-UDP-glucosyltransferase (monoglucosyl) | UDP-glucose + 1,2-Diacyl-sn-glycerol dihexadecanoyl ⇌ UDP + Monoglucosyl-1,2 dipalmitoylglycerol | cytosol | - | - | -
palmitoyl-UDP-glucosyltransferase (diglucosyl) | UDP-glucose + Monoglucosyl-1,2 dipalmitoylglycerol ⇌ UDP + Diglucosyl-1,2 dipalmitoylglycerol | cytosol | - | - | -
myristoyl-UDP-glucosyltransferase (monoglucosyl) | UDP-glucose + 1,2-Diacyl-sn-glycerol ditetradecanoyl ⇌ UDP + Monoglucosyl-1,2 dimyristoylglycerol | cytosol | - | - | -
myristoyl-UDP-glucosyltransferase (diglucosyl) | Monoglucosyl-1,2 dimyristoylglycerol + UDP-glucose ⇌ Diglucosyl-1,2 dimyristoylglycerol + UDP | cytosol | - | - | -
alcohol dehydrogenase [NAD(P)+] | NAD + Fenchyl alcohol ⇌ NADH + H+ + Geranial | cytosol | 1.1.1.71 | - | -
Aldehyde Dehydrogenase [Nad(P)+] | Geranial + H2O + NAD + 2 H+ ⇌ NADH + Decanoate | cytosol | 1.2.1.5 | - | -
Protoporphyrinogen oxidase | 3 O2 + 6 H+ + ProtoporphyrinogenIX ⇌ 6 H2O + Protoporphyrin | cytosol | 1.3.3.4 | - | -
Cytochrome C Oxidase | O2 + 4 Cytochrome c2+ + 4 H+ ⇌ 4 Cytochrome c3+ + 2 H2O | cytosol | 1.7.2.1, 1.9.3.1 | woc:BA177_15550 or nct:NMSP_1524 or hhy:Halhy_4875 | -
Nitrite:(acceptor) oxidoreductase | H2O + Nitrite + 2 Cytochrome c3+ ⇌ Nitrate + 3 H+ + 2 Cytochrome c2+ | cytosol | 1.7.99.4 | avo:AMS64_13495 | -
Acetyl-Coa Carboxylase (Biotin-Dependent) | Carboxybiotin-carboxyl-carrier protein + Acetyl-CoA ⇌ Holo-[carboxylase] + Malonyl-CoA | cytosol | 6.4.1.2 | avo:AMS64_11520 or avr:B565_3039 | -
B-Ketoacyl Synthetase (Palmitate, N-C16:0) | 14 NADPH + Acetyl-CoA + 20 H+ + 7 Malonyl-CoA → 6 H2O + 14 NADP + 8 CoA + 7 CO2 + Palmitate | cytosol | - | - | -
biotin carboxylase | ATP + H2CO3 + Holo-[carboxylase] ⇌ ADP + Phosphate + H+ + Carboxybiotin-carboxyl-carrier protein | cytosol | 6.3.4.14 | avr:B565_3240 | -
Reduced-Riboflavin:Nad+ Oxidoreductase | NADH + 2 H+ + Riboflavin ⇌ Reduced riboflavin + NAD | cytosol | 1.5.1.30, 1.5.1.41 | avo:AMS64_00790 | -
reduced-riboflavin:NADP+ oxidoreductase | Reduced riboflavin + NADP ⇌ NADPH + 2 H+ + Riboflavin | cytosol | 1.5.1.30, 1.5.1.41 | avo:AMS64_00790 | -
Cofactor Pool | 0.005 Mn2+ + 0.005 BIOT + 0.005 PAN + 0.005 Pyridoxol + 0.005 Folate + 0.005 Nicotinamide + 0.005 ABEE + 0.005 Riboflavin + 0.005 Thiamin + 0.005 Co2+ + 0.005 Mg + 0.005 Na+ + 0.005 Ca2+ + 0.005 Fe2+ + 0.005 K+ + 0.005 Cl- + 0.005 Acetyl-CoA + 0.0005 CoA + 0.0005 FAD + 0.005 NAD + 0.005 NADH + 0.005 NADP + 0.005 NADPH + 0.005 ATP + 0.005 ADP + 0.5 Phosphate + 0.005 PPi + 0.005 GTP + 0.005 GDP → Cofactor Pool | cytosol | - | - | -
cardiolipin synthase (periplasmic, n-C18:0) | 2 Phosphatidylglycerol dioctadecanoyl ⇌ cardiolipin tetraoctadecanoyl + Glycerol | cytosol | - | - | -
cardiolipin hydrolase (periplasm, n-C18:0) | cardiolipin tetraoctadecanoyl + H2O ⇌ 1,2-dioctadecanoyl-sn-glycerol 3-phosphate + Phosphatidylglycerol dioctadecanoyl | cytosol | - | - | -